The Consensus Genome-Scale Metabolic Model of Yeast (hongzhonglu/digital_cell_course): One carbon pool by folate
Organism: Saccharomyces cerevisiae S288C
4 reactions and 3 genes.

1. 5,10-methylenetetrahydrofolate reductase (NADPH) (r_0080), EC 1.5.1.20
   5,10-methylenetetrahydrofolate + H+ + NADPH → 5-methyltetrahydrofolate + NADP(+)  (cytoplasm)
   Genes: MET13 or MET12
   Evidence: PMID 21623372
   KEGG R01224; MetaNetX MNXR101752
   Note: model.S(601,63) curated (PR #222)

2. methylenetetrahydrofolate dehydrogenase (NADP) (r_0732), EC 1.5.1.5, 3.5.4.9, 6.3.4.3
   5,10-methylenetetrahydrofolate + NADP(+) ⇌ 5,10-methenyl-THF + NADPH  (cytoplasm)
   Genes: ADE3
   KEGG R01220; MetaNetX MNXR101749

3. methenyltetrahydrofolate cyclohydrolase (r_0725), EC 1.5.1.5, 3.5.4.9, 6.3.4.3
   5,10-methenyl-THF + H2O ⇌ 10-formyl-THF + H+  (cytoplasm)
   Genes: ADE3
   KEGG R01655; MetaNetX MNXR101748

4. formate-tetrahydrofolate ligase (r_0446), EC 1.5.1.5, 3.5.4.9, 6.3.4.3
   ATP + formate + THF ⇌ 10-formyl-THF + ADP + phosphate  (cytoplasm)
   Genes: ADE3
   Evidence: PMID 10871621, 1916088, 8852837
   KEGG R00943; MetaNetX MNXR99672

Genes: MET13, MET12, ADE3